Nucleotide salvage pathway in Bifidobacterium breve HPH0326
Subsystem of AGORA2 Bifidobacterium breve HPH0326, a genome-scale metabolic model of Bifidobacterium breve HPH0326, version 2.01. It holds 4 reactions and 3 genes.

- Adenine + 5-Phospho-alpha-D-ribose 1-diphosphate → AMP + Diphosphate in the cytosol. Adenine Phosphoribosyltransferase (EC 2.4.2.7, 2.4.2.8), encoded by 6666666.58908.peg.1742.
- Guanine + 5-Phospho-alpha-D-ribose 1-diphosphate → GMP + Diphosphate in the cytosol. Guanine Phosphoribosyltransferase (EC 2.4.2.22, 2.4.2.7, 2.4.2.8), encoded by 6666666.58908.peg.991.
- Hypoxanthine + 5-Phospho-alpha-D-ribose 1-diphosphate → IMP + Diphosphate in the cytosol. Hypoxanthine Phosphoribosyltransferase (Hypoxanthine) (EC 2.4.2.8), encoded by 6666666.58908.peg.991.
- 5-Phospho-alpha-D-ribose 1-diphosphate + uracil → Diphosphate + UMP in the cytosol. uracil phosphoribosyltransferase (EC 2.4.2.9), encoded by 6666666.58908.peg.1284.

Genes: 6666666.58908.peg.1742, 6666666.58908.peg.991, 6666666.58908.peg.1284